Reactions with no subsystem in Bacillus anthracis str. Ames (part 7 of 22)
Subsystem of Bacillus anthracis str. Ames SEED model (ModelSEED/ProjectNotebooks), a genome-scale metabolic model of Bacillus anthracis str. Ames. It holds 712 reactions and 584 genes.

(continued) and peg.3702 and peg.3730 and peg.4143 and peg.4185 and peg.4198 and peg.4263 and peg.4277 and peg.4278 and peg.4316 and peg.4318 and peg.4331 and peg.4433 and peg.4434 and peg.4435 and peg.4448 and peg.4449 and peg.4451 and peg.4534 and peg.4537 and peg.4613 and peg.5159 and peg.5292 and peg.5295 and peg.5297 and peg.5311 and peg.59 and peg.73 and peg.83 and peg.85 and peg.94 and peg.95 and peg.96) or (peg.101 and peg.102 and peg.105 and peg.106 and peg.107 and peg.108 and peg.109 and peg.1093 and peg.11 and peg.110 and peg.111 and peg.112 and peg.113 and peg.114 and peg.115 and peg.116 and peg.117 and peg.118 and peg.119 and peg.120 and peg.121 and peg.122 and peg.123 and peg.124 and peg.125 and peg.130 and peg.131 and peg.132 and peg.134 and peg.138 and peg.139 and peg.1996 and peg.295 and peg.296 and peg.297 and peg.33 and peg.3617 and peg.3628 and peg.3636 and peg.3648 and peg.3652 and peg.3666 and peg.3674 and peg.3702 and peg.3730 and peg.4143 and peg.4185 and peg.4198 and peg.4263 and peg.4277 and peg.4278 and peg.4316 and peg.4318 and peg.4331 and peg.4433 and peg.4434 and peg.4435 and peg.4448 and peg.4449 and peg.4451 and peg.4534 and peg.4613 and peg.4918 and peg.5159 and peg.5292 and peg.5295 and peg.5297 and peg.5311 and peg.59 and peg.73 and peg.83 and peg.85 and peg.94 and peg.95 and peg.96) or (peg.101 and peg.102 and peg.105 and peg.106 and peg.107 and peg.108 and peg.109 and peg.1093 and peg.11 and peg.110 and peg.111 and peg.112 and peg.113 and peg.114 and peg.115 and peg.116 and peg.117 and peg.118 and peg.119 and peg.120 and peg.121 and peg.122 and peg.123 and peg.124 and peg.125 and peg.130 and peg.131 and peg.132 and peg.134 and peg.138 and peg.139 and peg.1996 and peg.295 and peg.296 and peg.297 and peg.33 and peg.3617 and peg.3628 and peg.3636 and peg.3648 and peg.3652 and peg.3666 and peg.3674 and peg.3702 and peg.3730 and peg.4185 and peg.4198 and peg.4220 and peg.4263 and peg.4277 and peg.4278 and peg.4316 and peg.4318 and peg.4331 and peg.4433 and peg.4434 and peg.4435 and peg.4448 and peg.4449 and peg.4451 and peg.4534 and peg.4537 and peg.4613 and peg.5159 and peg.5292 and peg.5295 and peg.5297 and peg.5311 and peg.59 and peg.73 and peg.83 and peg.85 and peg.94 and peg.95 and peg.96) or (peg.101 and peg.102 and peg.105 and peg.106 and peg.107 and peg.108 and peg.109 and peg.1093 and peg.11 and peg.110 and peg.111 and peg.112 and peg.113 and peg.114 and peg.115 and peg.116 and peg.117 and peg.118 and peg.119 and peg.120 and peg.121 and peg.122 and peg.123 and peg.124 and peg.125 and peg.130 and peg.131 and peg.132 and peg.134 and peg.138 and peg.139 and peg.1996 and peg.295 and peg.296 and peg.297 and peg.33 and peg.3617 and peg.3628 and peg.3636 and peg.3648 and peg.3652 and peg.3666 and peg.3674 and peg.3702 and peg.3730 and peg.4185 and peg.4198 and peg.4220 and peg.4263 and peg.4277 and peg.4278 and peg.4316 and peg.4318 and peg.4331 and peg.4433 and peg.4434 and peg.4435 and peg.4448 and peg.4449 and peg.4451 and peg.4534 and peg.4613 and peg.4918 and peg.5159 and peg.5292 and peg.5295 and peg.5297 and peg.5311 and peg.59 and peg.73 and peg.83 and peg.85 and peg.94 and peg.95 and peg.96) or (peg.101 and peg.102 and peg.105 and peg.106 and peg.107 and peg.108 and peg.109 and peg.1093 and peg.11 and peg.110 and peg.111 and peg.112 and peg.113 and peg.114 and peg.115 and peg.116 and peg.117 and peg.118 and peg.119 and peg.120 and peg.121 and peg.122 and peg.123 and peg.124 and peg.125 and peg.130 and peg.131 and peg.132 and peg.134 and peg.138 and peg.139 and peg.1996 and peg.295 and peg.296 and peg.297 and peg.33 and peg.3617 and peg.3628 and peg.3636 and peg.3648 and peg.3652 and peg.3666 and peg.3674 and peg.3702 and peg.3730 and peg.4185 and peg.4198 and peg.4263 and peg.4277 and peg.4278 and peg.4316 and peg.4318 and peg.4331 and peg.4433 and peg.4434 and peg.4435 and peg.4448 and peg.4449 and peg.4451 and peg.4534 and peg.4537 and peg.4613 and peg.5159 and peg.5292 and peg.5295 and peg.5297 and peg.5311 and peg.59 and peg.73 and peg.83 and peg.85 and peg.90 and peg.94 and peg.95 and peg.96) or (peg.101 and peg.102 and peg.105 and peg.106 and peg.107 and peg.108 and peg.109 and peg.1093 and peg.11 and peg.110 and peg.111 and peg.112 and peg.113 and peg.114 and peg.115 and peg.116 and peg.117 and peg.118 and peg.119 and peg.120 and peg.121 and peg.122 and peg.123 and peg.124 and peg.125 and peg.130 and peg.131 and peg.132 and peg.134 and peg.138 and peg.139 and peg.1996 and peg.295 and peg.296 and peg.297 and peg.33 and peg.3617 and peg.3628 and peg.3636 and peg.3648 and peg.3652 and peg.3666 and peg.3674 and peg.3702 and peg.3730 and peg.4185 and peg.4198 and peg.4263 and peg.4277 and peg.4278 and peg.4316 and peg.4318 and peg.4331 and peg.4433 and peg.4434 and peg.4435 and peg.4448 and peg.4449 and peg.4451 and peg.4534 and peg.4613 and peg.4918 and peg.5159 and peg.5292 and peg.5295 and peg.5297 and peg.5311 and peg.59 and peg.73 and peg.83 and peg.85 and peg.90 and peg.94 and peg.95 and peg.96) or (peg.101 and peg.102 and peg.105 and peg.106 and peg.107 and peg.108 and peg.109 and peg.1093 and peg.11 and peg.110 and peg.111 and peg.112 and peg.113 and peg.114 and peg.115 and peg.116 and peg.117 and peg.118 and peg.119 and peg.120 and peg.121 and peg.122 and peg.123 and peg.124 and peg.125 and peg.130 and peg.131 and peg.132 and peg.134 and peg.138 and peg.139 and peg.1996 and peg.295 and peg.296 and peg.297 and peg.33 and peg.3617 and peg.3636 and peg.3648 and peg.3652 and peg.3666 and peg.3674 and peg.368 and peg.3702 and peg.3730 and peg.4143 and peg.4185 and peg.4198 and peg.4263 and peg.4277 and peg.4278 and peg.4316 and peg.4318 and peg.4331 and peg.4433 and peg.4434 and peg.4435 and peg.4448 and peg.4449 and peg.4451 and peg.4534 and peg.4537 and peg.4613 and peg.5159 and peg.5292 and peg.5295 and peg.5297 and peg.5311 and peg.59 and peg.73 and peg.83 and peg.85 and peg.94 and peg.95 and peg.96) or (peg.101 and peg.102 and peg.105 and peg.106 and peg.107 and peg.108 and peg.109 and peg.1093 and peg.11 and peg.110 and peg.111 and peg.112 and peg.113 and peg.114 and peg.115 and peg.116 and peg.117 and peg.118 and peg.119 and peg.120 and peg.121 and peg.122 and peg.123 and peg.124 and peg.125 and peg.130 and peg.131 and peg.132 and peg.134 and peg.138 and peg.139 and peg.1996 and peg.295 and peg.296 and peg.297 and peg.33 and peg.3617 and peg.3636 and peg.3648 and peg.3652 and peg.3666 and peg.3674 and peg.368 and peg.3702 and peg.3730 and peg.4143 and peg.4185 and peg.4198 and peg.4263 and peg.4277 and peg.4278 and peg.4316 and peg.4318 and peg.4331 and peg.4433 and peg.4434 and peg.4435 and peg.4448 and peg.4449 and peg.4451 and peg.4534 and peg.4613 and peg.4918 and peg.5159 and peg.5292 and peg.5295 and peg.5297 and peg.5311 and peg.59 and peg.73 and peg.83 and peg.85 and peg.94 and peg.95 and peg.96) or (peg.101 and peg.102 and peg.105 and peg.106 and peg.107 and peg.108 and peg.109 and peg.1093 and peg.11 and peg.110 and peg.111 and peg.112 and peg.113 and peg.114 and peg.115 and peg.116 and peg.117 and peg.118 and peg.119 and peg.120 and peg.121 and peg.122 and peg.123 and peg.124 and peg.125 and peg.130 and peg.131 and peg.132 and peg.134 and peg.138 and peg.139 and peg.1996 and peg.295 and peg.296 and peg.297 and peg.33 and peg.3617 and peg.3636 and peg.3648 and peg.3652 and peg.3666 and peg.3674 and peg.368 and peg.3702 and peg.3730 and peg.4185 and peg.4198 and peg.4220 and peg.4263 and peg.4277 and peg.4278 and peg.4316 and peg.4318 and peg.4331 and peg.4433 and peg.4434 and peg.4435 and peg.4448 and peg.4449 and peg.4451 and peg.4534 and peg.4537 and peg.4613 and peg.5159 and peg.5292 and peg.5295 and peg.5297 and peg.5311 and peg.59 and peg.73 and peg.83 and peg.85 and peg.94 and peg.95 and peg.96) or (peg.101 and peg.102 and peg.105 and peg.106 and peg.107 and peg.108 and peg.109 and peg.1093 and peg.11 and peg.110 and peg.111 and peg.112 and peg.113 and peg.114 and peg.115 and peg.116 and peg.117 and peg.118 and peg.119 and peg.120 and peg.121 and peg.122 and peg.123 and peg.124 and peg.125 and peg.130 and peg.131 and peg.132 and peg.134 and peg.138 and peg.139 and peg.1996 and peg.295 and peg.296 and peg.297 and peg.33 and peg.3617 and peg.3636 and peg.3648 and peg.3652 and peg.3666 and peg.3674 and peg.368 and peg.3702 and peg.3730 and peg.4185 and peg.4198 and peg.4220 and peg.4263 and peg.4277 and peg.4278 and peg.4316 and peg.4318 and peg.4331 and peg.4433 and peg.4434 and peg.4435 and peg.4448 and peg.4449 and peg.4451 and peg.4534 and peg.4613 and peg.4918 and peg.5159 and peg.5292 and peg.5295 and peg.5297 and peg.5311 and peg.59 and peg.73 and peg.83 and peg.85 and peg.94 and peg.95 and peg.96) or (peg.101 and peg.102 and peg.105 and peg.106 and peg.107 and peg.108 and peg.109 and peg.1093 and peg.11 and peg.110 and peg.111 and peg.112 and peg.113 and peg.114 and peg.115 and peg.116 and peg.117 and peg.118 and peg.119 and peg.120 and peg.121 and peg.122 and peg.123 and peg.124 and peg.125 and peg.130 and peg.131 and peg.132 and peg.134 and peg.138 and peg.139 and peg.1996 and peg.295 and peg.296 and peg.297 and peg.33 and peg.3617 and peg.3636 and peg.3648 and peg.3652 and peg.3666 and peg.3674 and peg.368 and peg.3702 and peg.3730 and peg.4185 and peg.4198 and peg.4263 and peg.4277 and peg.4278 and peg.4316 and peg.4318 and peg.4331 and peg.4433 and peg.4434 and peg.4435 and peg.4448 and peg.4449 and peg.4451 and peg.4534 and peg.4537 and peg.4613 and peg.5159 and peg.5292 and peg.5295 and peg.5297 and peg.5311 and peg.59 and peg.73 and peg.83 and peg.85 and peg.90 and peg.94 and peg.95 and peg.96) or (peg.101 and peg.102 and peg.105 and peg.106 and peg.107 and peg.108 and peg.109 and peg.1093 and peg.11 and peg.110 and peg.111 and peg.112 and peg.113 and peg.114 and peg.115 and peg.116 and peg.117 and peg.118 and peg.119 and peg.120 and peg.121 and peg.122 and peg.123 and peg.124 and peg.125 and peg.130 and peg.131 and peg.132 and peg.134 and peg.138 and peg.139 and peg.1996 and peg.295 and peg.296 and peg.297 and peg.33 and peg.3617 and peg.3636 and peg.3648 and peg.3652 and peg.3666 and peg.3674 and peg.368 and peg.3702 and peg.3730 and peg.4185 and peg.4198 and peg.4263 and peg.4277 and peg.4278 and peg.4316 and peg.4318 and peg.4331 and peg.4433 and peg.4434 and peg.4435 and peg.4448 and peg.4449 and peg.4451 and peg.4534 and peg.4613 and peg.4918 and peg.5159 and peg.5292 and peg.5295 and peg.5297 and peg.5311 and peg.59 and peg.73 and peg.83 and peg.85 and peg.90 and peg.94 and peg.95 and peg.96) or (peg.101 and peg.102 and peg.105 and peg.106 and peg.107 and peg.108 and peg.109 and peg.1093 and peg.11 and peg.110 and peg.111 and peg.112 and peg.113 and peg.114 and peg.115 and peg.116 and peg.117 and peg.118 and peg.119 and peg.120 and peg.121 and peg.122 and peg.123 and peg.124 and peg.125 and peg.130 and peg.131 and peg.132 and peg.134 and peg.138 and peg.139 and peg.2002 and peg.2006 and peg.2195 and peg.295 and peg.296 and peg.297 and peg.33 and peg.3617 and peg.3628 and peg.3636 and peg.3648 and peg.3652 and peg.3666 and peg.3674 and peg.3730 and peg.4143 and peg.4185 and peg.4198 and peg.4263 and peg.4316 and peg.4318 and peg.4331 and peg.4433 and peg.4434 and peg.4435 and peg.4534 and peg.4537 and peg.4613 and peg.5159 and peg.5191 and peg.5292 and peg.5295 and peg.5297 and peg.5311 and peg.59 and peg.73 and peg.83 and peg.85 and peg.94 and peg.95 and peg.96) or (peg.101 and peg.102 and peg.105 and peg.106 and peg.107 and peg.108 and peg.109 and peg.1093 and peg.11 and peg.110 and peg.111 and peg.112 and peg.113 and peg.114 and peg.115 and peg.116 and peg.117 and peg.118 and peg.119 and peg.120 and peg.121 and peg.122 and peg.123 and peg.124 and peg.125 and peg.130 and peg.131 and peg.132 and peg.134 and peg.138 and peg.139 and peg.2002 and peg.2006 and peg.2195 and peg.295 and peg.296 and peg.297 and peg.33 and peg.3617 and peg.3628 and peg.3636 and peg.3648 and peg.3652 and peg.3666 and peg.3674 and peg.3730 and peg.4143 and peg.4185 and peg.4198 and peg.4263 and peg.4316 and peg.4318 and peg.4331 and peg.4433 and peg.4434 and peg.4435 and peg.4534 and peg.4613 and peg.4918 and peg.5159 and peg.5191 and peg.5292 and peg.5295 and peg.5297 and peg.5311 and peg.59 and peg.73 and peg.83 and peg.85 and peg.94 and peg.95 and peg.96) or (peg.101 and peg.102 and peg.105 and peg.106 and peg.107 and peg.108 and peg.109 and peg.1093 and peg.11 and peg.110 and peg.111 and peg.112 and peg.113 and peg.114 and peg.115 and peg.116 and peg.117 and peg.118 and peg.119 and peg.120 and peg.121 and peg.122 and peg.123 and peg.124 and peg.125 and peg.130 and peg.131 and peg.132 and peg.134 and peg.138 and peg.139 and peg.2002 and peg.2006 and peg.2195 and peg.295 and peg.296 and peg.297 and peg.33 and peg.3617 and peg.3628 and peg.3636 and peg.3648 and peg.3652 and peg.3666 and peg.3674 and peg.3730 and peg.4185 and peg.4198 and peg.4220 and peg.4263 and peg.4316 and peg.4318 and peg.4331 and peg.4433 and peg.4434 and peg.4435 and peg.4534 and peg.4537 and peg.4613 and peg.5159 and peg.5191 and peg.5292 and peg.5295 and peg.5297 and peg.5311 and peg.59 and peg.73 and peg.83 and peg.85 and peg.94 and peg.95 and peg.96) or (peg.101 and peg.102 and peg.105 and peg.106 and peg.107 and peg.108 and peg.109 and peg.1093 and peg.11 and peg.110 and peg.111 and peg.112 and peg.113 and peg.114 and peg.115 and peg.116 and peg.117 and peg.118 and peg.119 and peg.120 and peg.121 and peg.122 and peg.123 and peg.124 and peg.125 and peg.130 and peg.131 and peg.132 and peg.134 and peg.138 and peg.139 and peg.2002 and peg.2006 and peg.2195 and peg.295 and peg.296 and peg.297 and peg.33 and peg.3617 and peg.3628 and peg.3636 and peg.3648 and peg.3652 and peg.3666 and peg.3674 and peg.3730 and peg.4185 and peg.4198 and peg.4220 and peg.4263 and peg.4316 and peg.4318 and peg.4331 and peg.4433 and peg.4434 and peg.4435 and peg.4534 and peg.4613 and peg.4918 and peg.5159 and peg.5191 and peg.5292 and peg.5295 and peg.5297 and peg.5311 and peg.59 and peg.73 and peg.83 and peg.85 and peg.94 and peg.95 and peg.96) or (peg.101 and peg.102 and peg.105 and peg.106 and peg.107 and peg.108 and peg.109 and peg.1093 and peg.11 and peg.110 and peg.111 and peg.112 and peg.113 and peg.114 and peg.115 and peg.116 and peg.117 and peg.118 and peg.119 and peg.120 and peg.121 and peg.122 and peg.123 and peg.124 and peg.125 and peg.130 and peg.131 and peg.132 and peg.134 and peg.138 and peg.139 and peg.2002 and peg.2006 and peg.2195 and peg.295 and peg.296 and peg.297 and peg.33 and peg.3617 and peg.3628 and peg.3636 and peg.3648 and peg.3652 and peg.3666 and peg.3674 and peg.3730 and peg.4185 and peg.4198 and peg.4263 and peg.4316 and peg.4318 and peg.4331 and peg.4433 and peg.4434 and peg.4435 and peg.4534 and peg.4537 and peg.4613 and peg.5159 and peg.5191 and peg.5292 and peg.5295 and peg.5297 and peg.5311 and peg.59 and peg.73 and peg.83 and peg.85 and peg.90 and peg.94 and peg.95 and peg.96) or (peg.101 and peg.102 and peg.105 and peg.106 and peg.107 and peg.108 and peg.109 and peg.1093 and peg.11 and peg.110 and peg.111 and peg.112 and peg.113 and peg.114 and peg.115 and peg.116 and peg.117 and peg.118 and peg.119 and peg.120 and peg.121 and peg.122 and peg.123 and peg.124 and peg.125 and peg.130 and peg.131 and peg.132 and peg.134 and peg.138 and peg.139 and peg.2002 and peg.2006 and peg.2195 and peg.295 and peg.296 and peg.297 and peg.33 and peg.3617 and peg.3628 and peg.3636 and peg.3648 and peg.3652 and peg.3666 and peg.3674 and peg.3730 and peg.4185 and peg.4198 and peg.4263 and peg.4316 and peg.4318 and peg.4331 and peg.4433 and peg.4434 and peg.4435 and peg.4534 and peg.4613 and peg.4918 and peg.5159 and peg.5191 and peg.5292 and peg.5295 and peg.5297 and peg.5311 and peg.59 and peg.73 and peg.83 and peg.85 and peg.90 and peg.94 and peg.95 and peg.96) or (peg.101 and peg.102 and peg.105 and peg.106 and peg.107 and peg.108 and peg.109 and peg.1093 and peg.11 and peg.110 and peg.111 and peg.112 and peg.113 and peg.114 and peg.115 and peg.116 and peg.117 and peg.118 and peg.119 and peg.120 and peg.121 and peg.122 and peg.123 and peg.124 and peg.125 and peg.130 and peg.131 and peg.132 and peg.134 and peg.138 and peg.139 and peg.2002 and peg.2006 and peg.2195 and peg.295 and peg.296 and peg.297 and peg.33 and peg.3617 and peg.3636 and peg.3648 and peg.3652 and peg.3666 and peg.3674 and peg.368 and peg.3730 and peg.4143 and peg.4185 and peg.4198 and peg.4263 and peg.4316 and peg.4318 and peg.4331 and peg.4433 and peg.4434 and peg.4435 and peg.4534 and peg.4537 and peg.4613 and peg.5159 and peg.5191 and peg.5292 and peg.5295 and peg.5297 and peg.5311 and peg.59 and peg.73 and peg.83 and peg.85 and peg.94 and peg.95 and peg.96) or (peg.101 and peg.102 and peg.105 and peg.106 and peg.107 and peg.108 and peg.109 and peg.1093 and peg.11 and peg.110 and peg.111 and peg.112 and peg.113 and peg.114 and peg.115 and peg.116 and peg.117 and peg.118 and peg.119 and peg.120 and peg.121 and peg.122 and peg.123 and peg.124 and peg.125 and peg.130 and peg.131 and peg.132 and peg.134 and peg.138 and peg.139 and peg.2002 and peg.2006 and peg.2195 and peg.295 and peg.296 and peg.297 and peg.33 and peg.3617 and peg.3636 and peg.3648 and peg.3652 and peg.3666 and peg.3674 and peg.368 and peg.3730 and peg.4143 and peg.4185 and peg.4198 and peg.4263 and peg.4316 and peg.4318 and peg.4331 and peg.4433 and peg.4434 and peg.4435 and peg.4534 and peg.4613 and peg.4918 and peg.5159 and peg.5191 and peg.5292 and peg.5295 and peg.5297 and peg.5311 and peg.59 and peg.73 and peg.83 and peg.85 and peg.94 and peg.95 and peg.96) or (peg.101 and peg.102 and peg.105 and peg.106 and peg.107 and peg.108 and peg.109 and peg.1093 and peg.11 and peg.110 and peg.111 and peg.112 and peg.113 and peg.114 and peg.115 and peg.116 and peg.117 and peg.118 and peg.119 and peg.120 and peg.121 and peg.122 and peg.123 and peg.124 and peg.125 and peg.130 and peg.131 and peg.132 and peg.134 and peg.138 and peg.139 and peg.2002 and peg.2006 and peg.2195 and peg.295 and peg.296 and peg.297 and peg.33 and peg.3617 and peg.3636 and peg.3648 and peg.3652 and peg.3666 and peg.3674 and peg.368 and peg.3730 and peg.4185 and peg.4198 and peg.4220 and peg.4263 and peg.4316 and peg.4318 and peg.4331 and peg.4433 and peg.4434 and peg.4435 and peg.4534 and peg.4537 and peg.4613 and peg.5159 and peg.5191 and peg.5292 and peg.5295 and peg.5297 and peg.5311 and peg.59 and peg.73 and peg.83 and peg.85 and peg.94 and peg.95 and peg.96) or (peg.101 and peg.102 and peg.105 and peg.106 and peg.107 and peg.108 and peg.109 and peg.1093 and peg.11 and peg.110 and peg.111 and peg.112 and peg.113 and peg.114 and peg.115 and peg.116 and peg.117 and peg.118 and peg.119 and peg.120 and peg.121 and peg.122 and peg.123 and peg.124 and peg.125 and peg.130 and peg.131 and peg.132 and peg.134 and peg.138 and peg.139 and peg.2002 and peg.2006 and peg.2195 and peg.295 and peg.296 and peg.297 and peg.33 and peg.3617 and peg.3636 and peg.3648 and peg.3652 and peg.3666 and peg.3674 and peg.368 and peg.3730 and peg.4185 and peg.4198 and peg.4220 and peg.4263 and peg.4316 and peg.4318 and peg.4331 and peg.4433 and peg.4434 and peg.4435 and peg.4534 and peg.4613 and peg.4918 and peg.5159 and peg.5191 and peg.5292 and peg.5295 and peg.5297 and peg.5311 and peg.59 and peg.73 and peg.83 and peg.85 and peg.94 and peg.95 and peg.96) or (peg.101 and peg.102 and peg.105 and peg.106 and peg.107 and peg.108 and peg.109 and peg.1093 and peg.11 and peg.110 and peg.111 and peg.112 and peg.113 and peg.114 and peg.115 and peg.116 and peg.117 and peg.118 and peg.119 and peg.120 and peg.121 and peg.122 and peg.123 and peg.124 and peg.125 and peg.130 and peg.131 and peg.132 and peg.134 and peg.138 and peg.139 and peg.2002 and peg.2006 and peg.2195 and peg.295 and peg.296 and peg.297 and peg.33 and peg.3617 and peg.3636 and peg.3648 and peg.3652 and peg.3666 and peg.3674 and peg.368 and peg.3730 and peg.4185 and peg.4198 and peg.4263 and peg.4316 and peg.4318 and peg.4331 and peg.4433 and peg.4434 and peg.4435 and peg.4534 and peg.4537 and peg.4613 and peg.5159 and peg.5191 and peg.5292 and peg.5295 and peg.5297 and peg.5311 and peg.59 and peg.73 and peg.83 and peg.85 and peg.90 and peg.94 and peg.95 and peg.96) or (peg.101 and peg.102 and peg.105 and peg.106 and peg.107 and peg.108 and peg.109 and peg.1093 and peg.11 and peg.110 and peg.111 and peg.112 and peg.113 and peg.114 and peg.115 and peg.116 and peg.117 and peg.118 and peg.119 and peg.120 and peg.121 and peg.122 and peg.123 and peg.124 and peg.125 and peg.130 and peg.131 and peg.132 and peg.134 and peg.138 and peg.139 and peg.2002 and peg.2006 and peg.2195 and peg.295 and peg.296 and peg.297 and peg.33 and peg.3617 and peg.3636 and peg.3648 and peg.3652 and peg.3666 and peg.3674 and peg.368 and peg.3730 and peg.4185 and peg.4198 and peg.4263 and peg.4316 and peg.4318 and peg.4331 and peg.4433 and peg.4434 and peg.4435 and peg.4534 and peg.4613 and peg.4918 and peg.5159 and peg.5191 and peg.5292 and peg.5295 and peg.5297 and peg.5311 and peg.59 and peg.73 and peg.83 and peg.85 and peg.90 and peg.94 and peg.95 and peg.96) or (peg.101 and peg.102 and peg.105 and peg.106 and peg.107 and peg.108 and peg.109 and peg.1093 and peg.11 and peg.110 and peg.111 and peg.112 and peg.113 and peg.114 and peg.115 and peg.116 and peg.117 and peg.118 and peg.119 and peg.120 and peg.121 and peg.122 and peg.123 and peg.124 and peg.125 and peg.130 and peg.131 and peg.132 and peg.134 and peg.138 and peg.139 and peg.2002 and peg.2006 and peg.295 and peg.296 and peg.297 and peg.33 and peg.3617 and peg.3628 and peg.3636 and peg.3648 and peg.3652 and peg.3666 and peg.3674 and peg.3730 and peg.4143 and peg.4185 and peg.4198 and peg.4263 and peg.4316 and peg.4318 and peg.4331 and peg.4433 and peg.4434 and peg.4435 and peg.4448 and peg.4449 and peg.4451 and peg.4534 and peg.4537 and peg.4613 and peg.5159 and peg.5191 and peg.5292 and peg.5295 and peg.5297 and peg.5311 and peg.59 and peg.73 and peg.83 and peg.85 and peg.94 and peg.95 and peg.96) or (peg.101 and peg.102 and peg.105 and peg.106 and peg.107 and peg.108 and peg.109 and peg.1093 and peg.11 and peg.110 and peg.111 and peg.112 and peg.113 and peg.114 and peg.115 and peg.116 and peg.117 and peg.118 and peg.119 and peg.120 and peg.121 and peg.122 and peg.123 and peg.124 and peg.125 and peg.130 and peg.131 and peg.132 and peg.134 and peg.138 and peg.139 and peg.2002 and peg.2006 and peg.295 and peg.296 and peg.297 and peg.33 and peg.3617 and peg.3628 and peg.3636 and peg.3648 and peg.3652 and peg.3666 and peg.3674 and peg.3730 and peg.4143 and peg.4185 and peg.4198 and peg.4263 and peg.4316 and peg.4318 and peg.4331 and peg.4433 and peg.4434 and peg.4435 and peg.4448 and peg.4449 and peg.4451 and peg.4534 and peg.4613 and peg.4918 and peg.5159 and peg.5191 and peg.5292 and peg.5295 and peg.5297 and peg.5311 and peg.59 and peg.73 and peg.83 and peg.85 and peg.94 and peg.95 and peg.96) or (peg.101 and peg.102 and peg.105 and peg.106 and peg.107 and peg.108 and peg.109 and peg.1093 and peg.11 and peg.110 and peg.111 and peg.112 and peg.113 and peg.114 and peg.115 and peg.116 and peg.117 and peg.118 and peg.119 and peg.120 and peg.121 and peg.122 and peg.123 and peg.124 and peg.125 and peg.130 and peg.131 and peg.132 and peg.134 and peg.138 and peg.139 and peg.2002 and peg.2006 and peg.295 and peg.296 and peg.297 and peg.33 and peg.3617 and peg.3628 and peg.3636 and peg.3648 and peg.3652 and peg.3666 and peg.3674 and peg.3730 and peg.4185 and peg.4198 and peg.4220 and peg.4263 and peg.4316 and peg.4318 and peg.4331 and peg.4433 and peg.4434 and peg.4435 and peg.4448 and peg.4449 and peg.4451 and peg.4534 and peg.4537 and peg.4613 and peg.5159 and peg.5191 and peg.5292 and peg.5295 and peg.5297 and peg.5311 and peg.59 and peg.73 and peg.83 and peg.85 and peg.94 and peg.95 and peg.96) or (peg.101 and peg.102 and peg.105 and peg.106 and peg.107 and peg.108 and peg.109 and peg.1093 and peg.11 and peg.110 and peg.111 and peg.112 and peg.113 and peg.114 and peg.115 and peg.116 and peg.117 and peg.118 and peg.119 and peg.120 and peg.121 and peg.122 and peg.123 and peg.124 and peg.125 and peg.130 and peg.131 and peg.132 and peg.134 and peg.138 and peg.139 and peg.2002 and peg.2006 and peg.295 and peg.296 and peg.297 and peg.33 and peg.3617 and peg.3628 and peg.3636 and peg.3648 and peg.3652 and peg.3666 and peg.3674 and peg.3730 and peg.4185 and peg.4198 and peg.4220 and peg.4263 and peg.4316 and peg.4318 and peg.4331 and peg.4433 and peg.4434 and peg.4435 and peg.4448 and peg.4449 and peg.4451 and peg.4534 and peg.4613 and peg.4918 and peg.5159 and peg.5191 and peg.5292 and peg.5295 and peg.5297 and peg.5311 and peg.59 and peg.73 and peg.83 and peg.85 and peg.94 and peg.95 and peg.96) or (peg.101 and peg.102 and peg.105 and peg.106 and peg.107 and peg.108 and peg.109 and peg.1093 and peg.11 and peg.110 and peg.111 and peg.112 and peg.113 and peg.114 and peg.115 and peg.116 and peg.117 and peg.118 and peg.119 and peg.120 and peg.121 and peg.122 and peg.123 and peg.124 and peg.125 and peg.130 and peg.131 and peg.132 and peg.134 and peg.138 and peg.139 and peg.2002 and peg.2006 and peg.295 and peg.296 and peg.297 and peg.33 and peg.3617 and peg.3628 and peg.3636 and peg.3648 and peg.3652 and peg.3666 and peg.3674 and peg.3730 and peg.4185 and peg.4198 and peg.4263 and peg.4316 and peg.4318 and peg.4331 and peg.4433 and peg.4434 and peg.4435 and peg.4448 and peg.4449 and peg.4451 and peg.4534 and peg.4537 and peg.4613 and peg.5159 and peg.5191 and peg.5292 and peg.5295 and peg.5297 and peg.5311 and peg.59 and peg.73 and peg.83 and peg.85 and peg.90 and peg.94 and peg.95 and peg.96) or (peg.101 and peg.102 and peg.105 and peg.106 and peg.107 and peg.108 and peg.109 and peg.1093 and peg.11 and peg.110 and peg.111 and peg.112 and peg.113 and peg.114 and peg.115 and peg.116 and peg.117 and peg.118 and peg.119 and peg.120 and peg.121 and peg.122 and peg.123 and peg.124 and peg.125 and peg.130 and peg.131 and peg.132 and peg.134 and peg.138 and peg.139 and peg.2002 and peg.2006 and peg.295 and peg.296 and peg.297 and peg.33 and peg.3617 and peg.3628 and peg.3636 and peg.3648 and peg.3652 and peg.3666 and peg.3674 and peg.3730 and peg.4185 and peg.4198 and peg.4263 and peg.4316 and peg.4318 and peg.4331 and peg.4433 and peg.4434 and peg.4435 and peg.4448 and peg.4449 and peg.4451 and peg.4534 and peg.4613 and peg.4918 and peg.5159 and peg.5191 and peg.5292 and peg.5295 and peg.5297 and peg.5311 and peg.59 and peg.73 and peg.83 and peg.85 and peg.90 and peg.94 and peg.95 and peg.96) or (peg.101 and peg.102 and peg.105 and peg.106 and peg.107 and peg.108 and peg.109 and peg.1093 and peg.11 and peg.110 and peg.111 and peg.112 and peg.113 and peg.114 and peg.115 and peg.116 and peg.117 and peg.118 and peg.119 and peg.120 and peg.121 and peg.122 and peg.123 and peg.124 and peg.125 and peg.130 and peg.131 and peg.132 and peg.134 and peg.138 and peg.139 and peg.2002 and peg.2006 and peg.295 and peg.296 and peg.297 and peg.33 and peg.3617 and peg.3636 and peg.3648 and peg.3652 and peg.3666 and peg.3674 and peg.368 and peg.3730 and peg.4143 and peg.4185 and peg.4198 and peg.4263 and peg.4316 and peg.4318 and peg.4331 and peg.4433 and peg.4434 and peg.4435 and peg.4448 and peg.4449 and peg.4451 and peg.4534 and peg.4537 and peg.4613 and peg.5159 and peg.5191 and peg.5292 and peg.5295 and peg.5297 and peg.5311 and peg.59 and peg.73 and peg.83 and peg.85 and peg.94 and peg.95 and peg.96) or (peg.101 and peg.102 and peg.105 and peg.106 and peg.107 and peg.108 and peg.109 and peg.1093 and peg.11 and peg.110 and peg.111 and peg.112 and peg.113 and peg.114 and peg.115 and peg.116 and peg.117 and peg.118 and peg.119 and peg.120 and peg.121 and peg.122 and peg.123 and peg.124 and peg.125 and peg.130 and peg.131 and peg.132 and peg.134 and peg.138 and peg.139 and peg.2002 and peg.2006 and peg.295 and peg.296 and peg.297 and peg.33 and peg.3617 and peg.3636 and peg.3648 and peg.3652 and peg.3666 and peg.3674 and peg.368 and peg.3730 and peg.4143 and peg.4185 and peg.4198 and peg.4263 and peg.4316 and peg.4318 and peg.4331 and peg.4433 and peg.4434 and peg.4435 and peg.4448 and peg.4449 and peg.4451 and peg.4534 and peg.4613 and peg.4918 and peg.5159 and peg.5191 and peg.5292 and peg.5295 and peg.5297 and peg.5311 and peg.59 and peg.73 and peg.83 and peg.85 and peg.94 and peg.95 and peg.96) or (peg.101 and peg.102 and peg.105 and peg.106 and peg.107 and peg.108 and peg.109 and peg.1093 and peg.11 and peg.110 and peg.111 and peg.112 and peg.113 and peg.114 and peg.115 and peg.116 and peg.117 and peg.118 and peg.119 and peg.120 and peg.121 and peg.122 and peg.123 and peg.124 and peg.125 and peg.130 and peg.131 and peg.132 and peg.134 and peg.138 and peg.139 and peg.2002 and peg.2006 and peg.295 and peg.296 and peg.297 and peg.33 and peg.3617 and peg.3636 and peg.3648 and peg.3652 and peg.3666 and peg.3674 and peg.368 and peg.3730 and peg.4185 and peg.4198 and peg.4220 and peg.4263 and peg.4316 and peg.4318 and peg.4331 and peg.4433 and peg.4434 and peg.4435 and peg.4448 and peg.4449 and peg.4451 and peg.4534 and peg.4537 and peg.4613 and peg.5159 and peg.5191 and peg.5292 and peg.5295 and peg.5297 and peg.5311 and peg.59 and peg.73 and peg.83 and peg.85 and peg.94 and peg.95 and peg.96) or (peg.101 and peg.102 and peg.105 and peg.106 and peg.107 and peg.108 and peg.109 and peg.1093 and peg.11 and peg.110 and peg.111 and peg.112 and peg.113 and peg.114 and peg.115 and peg.116 and peg.117 and peg.118 and peg.119 and peg.120 and peg.121 and peg.122 and peg.123 and peg.124 and peg.125 and peg.130 and peg.131 and peg.132 and peg.134 and peg.138 and peg.139 and peg.2002 and peg.2006 and peg.295 and peg.296 and peg.297 and peg.33 and peg.3617 and peg.3636 and peg.3648 and peg.3652 and peg.3666 and peg.3674 and peg.368 and peg.3730 and peg.4185 and